Cardiolipin Biosynthesis CL(12:0/i-13:0/i-13:0/15:0) (SMP0193357)

Organism: Homo sapiens
Category: Metabolite Pathway / Metabolic

Description:
Cardiolipin (CL) is an important component of the inner mitochondrial membrane where it constitutes about 20% of the total lipid composition. It is essential for the optimal function of numerous enzymes that are involved in mitochondrial energy metabolism (Wikipedia). Cardiolipin biosynthesis occurs mainly in the mitochondria, but there also exists an alternative synthesis route for CDP-diacylglycerol that takes place in the endoplasmic reticulum. This second route may supplement this pathway. All membrane-localized enzymes are coloured dark green in the image. First, dihydroxyacetone phosphate (or glycerone phosphate) from glycolysis is used by the cytosolic enzyme glycerol-3-phosphate dehydrogenase [NAD(+)] to synthesize sn-glycerol 3-phosphate. Second, the mitochondrial outer membrane enzyme glycerol-3-phosphate acyltransferase esterifies an acyl-group to the sn-1 position of sn-glycerol 3-phosphate to form 1-acyl-sn-glycerol 3-phosphate (lysophosphatidic acid or LPA). Third, the enzyme 1-acyl-sn-glycerol-3-phosphate acyltransferase converts LPA into phosphatidic acid (PA or 1,2-diacyl-sn-glycerol 3-phosphate) by esterifying an acyl-group to the sn-2 position of the glycerol backbone. PA is then transferred to the inner mitochondrial membrane to continue cardiolipin synthesis. Fourth, magnesium-dependent phosphatidate cytidylyltransferase catalyzes the conversion of PA into CDP-diacylglycerol. Fifth, CDP-diacylglycerol--glycerol-3-phosphate 3-phosphatidyltransferase synthesizes phosphatidylglycerophosphate (PGP). Sixth, phosphatidylglycerophosphatase and protein-tyrosine phosphatase dephosphorylates PGP to form phosphatidylglycerol (PG). Last, cardiolipin synthase catalyzes the synthesis of cardiolipin by transferring a phosphatidyl group from a second CDP-diacylglycerol to PG. It requires a divalent metal cation cofactor.

Reactions among these elements:
1. Dihydroxyacetone phosphate + NADH => Glycerol 3-phosphate + NAD; catalyst: Glycerol-3-phosphate dehydrogenase [NAD(+)], cytoplasmic (GPD1)
2. Lauroyl-CoA + Glycerol 3-phosphate => Coenzyme A + LysoPA(12:0/0:0); catalyst: Glycerol-3-phosphate acyltransferase (GPAM), glycerol-3-phosphate acyltransferase

Proteins:
Glycerol-3-phosphate dehydrogenase [NAD(+)], cytoplasmic (GPD1, P21695); 1-Acyl-sn-glycerol-3-phosphate acyltransferase epsilon (AGPAT5, Q9NUQ2); Phosphatidate cytidylyltransferase 2 (CDS2, O95674); CDP-diacylglycerol--glycerol-3-phosphate 3-phosphatidyltransferase, mitochondrial (PGS1, Q32NB8); Phosphatidylglycerophosphatase and protein-tyrosine phosphatase 1 (PTPMT1, Q8WUK0); Cardiolipin synthase (CRLS1, Q9UJA2); Glycerol-3-phosphate acyltransferase

Genes in the diagram:
GPAM

Metabolites:
Coenzyme A; Cytidine monophosphate; Cytidine triphosphate; Dihydroxyacetone phosphate; Glycerol 3-phosphate; Hydrogen Ion; Isotridecanoyl-CoA; Lauroyl-CoA; LysoPA(12:0/0:0); NAD; NADH; PG(16:0/16:0); Phosphate; Pyrophosphate; Water

References:
PMID 16678169, PMID 21173190, PMID 22409430, PMID 16460752, PMID 24549054, PMID 7772607, PMID 14702039, PMID 17974005